Gut microbiome atlas model msp_0207: Glycine, serine and threonine metabolism
Organism: [Roseburia] sp. CAG:380 (metagenomic species pangenome msp_0207)
24 reactions.
The model file names no subsystems; reactions are grouped by the subsystem or pathway that their identifiers have in BiGG, VMH, KEGG or MetaCyc, so a group may be only a fragment of its pathway.

1. ATP:L-aspartate 4-phosphotransferase, EC 2.7.2.4
   ATP + L-Aspartate + H+ ⇌ ADP + 4-Phospho-L-aspartate  (cytosol)

2. L-Aspartate-4-semialdehyde:NADP+ oxidoreductase (phosphorylating), EC 1.2.1.11
   NADP + Phosphate + L-Aspartate4-semialdehyde ⇌ NADPH + 4-Phospho-L-aspartate  (cytosol)

3. L-O-Phosphoserine phosphohydrolase, EC 3.1.3.3
   H2O + phosphoserine → Phosphate + L-Serine + H+  (cytosol)

4. L-serine ammonia-lyase, EC 4.2.1.13, 4.3.1.15, 4.3.1.17, 4.3.1.19
   L-Serine → NH3 + Pyruvate  (cytosol)

5. L-Serine:pyruvate aminotransferase, EC 2.6.1.51
   Pyruvate + L-Serine ⇌ L-Alanine + Hydroxypyruvate  (cytosol)

6. L-Serine:glyoxylate aminotransferase, EC 2.6.1.45
   Glyoxalate + L-Serine ⇌ Glycine + Hydroxypyruvate  (cytosol)

7. Glycine:2-oxoglutarate aminotransferase, EC 2.6.1.4
   2-Oxoglutarate + Glycine ⇌ L-Glutamate + Glyoxalate  (cytosol)

8. 3-Phosphoserine:2-oxoglutarate aminotransferase, EC 2.6.1.52
   2-Oxoglutarate + phosphoserine ⇌ L-Glutamate + 3-Phosphonooxypyruvate  (cytosol)

9. L-2,4-diaminobutyrate:2-oxoglutarate 4-aminotransferase, EC 2.6.1.76
   L-Glutamate + L-Aspartate4-semialdehyde ⇌ 2-Oxoglutarate + L-2,4-Diaminobutyrate  (cytosol)

10. 3-Phospho-D-glycerate:NAD+ 2-oxidoreductase, EC 1.1.1.95
   NADH + H+ + 3-Phosphonooxypyruvate → NAD + 3-Phosphoglycerate  (cytosol)

11. L-Threonine acetaldehyde-lyase, EC 4.1.2.5
   Glycine + Acetaldehyde → L-Threonine  (cytosol)

12. L-threonine ammonia-lyase, EC 4.3.1.19
   L-Threonine → NH3 + 2-Oxobutyrate  (cytosol)

13. L-Cystathionine Lysteine-lyase (deaminating), EC 4.4.1.1
   H2O + Cystathionine ⇌ NH3 + L-Cysteine + 2-Oxobutyrate  (cytosol)

14. 5,10-Methylenetetrahydrofolate:glycine hydroxymethyltransferase, EC 2.1.2.1
   H2O + Glycine + 5-10-Methylenetetrahydrofolate ⇌ L-Serine + Tetrahydrofolate  (cytosol)

15. L-Serine hydro-lyase (adding indoleglycerol-phosphate), EC 4.2.1.20
   L-Serine + Indoleglycerol phosphate → H2O + L-Tryptophan + Glyceraldehyde3-phosphate  (cytosol)

16. CDPdiacylglycerol:L-serine 3-O-phosphatidyltransferase, EC 2.7.8.8
   L-Serine + CDP-diacylglycerol → CMP + H+ + ps_BS  (cytosol)

17. L-Threonine:NAD+ oxidoreductase, EC 1.1.1.103
   NADH + H+ + L-2-Amino-acetoacetate → NAD + L-Threonine  (cytosol)

18. L-Homoserine:NAD+ oxidoreductase, EC 1.1.1.3
   NADH + H+ + L-Aspartate4-semialdehyde → NAD + L-Homoserine  (cytosol)

19. ATP:L-homoserine O-phosphotransferase, EC 2.7.1.39
   ATP + L-Homoserine → ADP + O-Phospho-L-homoserine  (cytosol)

20. O-Phospho-L-homoserine phospho-lyase (adding water), EC 4.2.3.1, 4.2.99.2
   H2O + O-Phospho-L-homoserine → Phosphate + H+ + L-Threonine  (cytosol)

21. L-Homoserine:NADP+ oxidoreductase, EC 1.1.1.3
   NADPH + H+ + L-Aspartate4-semialdehyde → NADP + L-Homoserine  (cytosol)

22. p-cumic alcohol:NAD+ oxidoreductase, EC 1.2.1.8
   H2O + NAD + Betaine aldehyde → NADH + 2 H+ + BET  (cytosol)

23. p-Cumic alcohol:NADP+ oxidoreductase, EC 1.2.1.8
   H2O + NADP + Betaine aldehyde → NADPH + 2 H+ + BET  (cytosol)

24. L-Allothreonine acetaldehyde-lyase, EC 4.1.2.5
   L-Allothreonine → Glycine + Acetaldehyde  (cytosol)